One subsystem of Lactobacillus reuteri strain 107k (Tjmoutinho/Lactobacillus), a genome-scale metabolic model of Limosilactobacillus reuteri: 13 reactions and 9 genes.
The model file names no subsystems; reactions are grouped by the subsystem or pathway that their identifiers have in BiGG, VMH, KEGG or MetaCyc, so a group may be only a fragment of its pathway.

1. L-Tyrosine:2-oxoglutarate aminotransferase, EC 2.6.1.1, 2.6.1.5, 2.6.1.57
   2-Oxoglutarate + L-Tyrosine <-> L-Glutamate + p-hydroxyphenylpyruvate  (cytosol)
   Genes: 1598_._330_._peg_._863

2. Chorismate hydroxymutase, EC 5.4.4.2, 5.4.99.6
   Chorismate <-> Isochorismate  (cytosol)
   Genes: 1598_._330_._peg_._411 or 1598_._330_._peg_._411 or 1598_._330_._peg_._411

3. 2-succinyl-5-enolpyruvyl-6-hydroxy-3-cyclohexene-1-carboxylate synthase, EC 2.2.1.9
   2-Oxoglutarate + H+ + Isochorismate -> CO2 + 2-Succinyl-5-enolpyruvyl-6-hydroxy-3-cyclohexene-1-carboxylate  (cytosol)
   Genes: 1598_._330_._peg_._412

4. 2-succinyl-6-hydroxy-2,4-cyclohexadiene-1-carboxylate synthase, EC 4.2.99.20
   2-Succinyl-5-enolpyruvyl-6-hydroxy-3-cyclohexene-1-carboxylate -> Pyruvate + SHCHC  (cytosol)
   Genes: 1598_._330_._peg_._413

5. (1R,6R)-6-hydroxy-2-succinylcyclohexa-2,4-diene-1-carboxylate hydrolyase (2-succinylbenzoate-forming), EC 4.2.1.113
   SHCHC -> H2O + Succinylbenzoate  (cytosol)
   Genes: 1598_._330_._peg_._1363 or 1598_._330_._peg_._417 or 1598_._330_._peg_._661

6. O-Succinylbenzoate:CoA ligase (AMP-forming), EC 6.2.1.26
   ATP + CoA + Succinylbenzoate -> PPi + AMP + H+ + Succinylbenzoyl-CoA  (cytosol)
   Genes: 1598_._330_._peg_._1544

7. 4-(2-carboxyphenyl)-4-oxobutanoyl-CoA dehydratase (cyclizing), EC 4.1.3.36
   H+ + Succinylbenzoyl-CoA -> H2O + 1,4-Dihydroxy-2-naphthoyl-CoA  (cytosol)
   Genes: 1598_._330_._peg_._1545

8. all-trans-octaprenyl-diphosphate:4-hydroxybenzoate 3-octaprenyltransferase, EC 2.5.1.-, 2.5.1.39
   4-Hydroxybenzoate + Farnesylfarnesylgeraniol -> PPi + H+ + 3-Octaprenyl-4-hydroxybenzoate  (cytosol)

9. 3-octaprenyl-4-hydroxybenzoate carboxy-lyase, EC 4.1.1.-
   H+ + 3-Octaprenyl-4-hydroxybenzoate -> CO2 + 2-Octaprenylphenol  (cytosol)

10. rxn03397_c, EC 2.1.1.201
   S-Adenosyl-L-methionine + 2-Octaprenyl-6-methoxy-1,4-benzoquinone -> S-Adenosyl-homocysteine + H+ + 2-Octaprenyl-3-methyl-6-methoxy-1,4-benzoquinone  (cytosol)

11. 2-Octaprenyl-3-methyl-6-methoxy-1,4-benzoquinone ,NADPH2:oxygen oxidoreductase, EC 1.14.13.-
   NADPH + O2 + H+ + 2-Octaprenyl-3-methyl-6-methoxy-1,4-benzoquinone -> H2O + NADP + 2-Octaprenyl-3-methyl-5-hydroxy-6-methoxy-1,4-benzoquinone  (cytosol)

12. 3-demethylubiquinone-9 3-o-methyltransferase, EC 2.1.1.64
   S-Adenosyl-L-methionine + 2-Octaprenyl-3-methyl-5-hydroxy-6-methoxy-1,4-benzoquinone -> S-Adenosyl-homocysteine + H+ + Ubiquinone-8  (cytosol)

13. S-adenosyl-L-methionine:3-(all-trans-octaprenyl)benzene-1,2-diol 2-O-methyltransferase, EC 2.1.1.222
   S-Adenosyl-L-methionine + 2-Octaprenyl-6-hydroxyphenol -> S-Adenosyl-homocysteine + H+ + 2-Octaprenyl-6-methoxyphenol  (cytosol)

Genes: 1598_._330_._peg_._413, 1598_._330_._peg_._863, 1598_._330_._peg_._412, 1598_._330_._peg_._1545, 1598_._330_._peg_._1544, 1598_._330_._peg_._411, 1598_._330_._peg_._1363, 1598_._330_._peg_._417, 1598_._330_._peg_._661

Subsystem: Ubiquinone and other terpenoid-quinone biosynthesis